One subsystem of Gut microbiome atlas model msp_0243, a genome-scale metabolic model of [Clostridium] sp. CAG:253 (metagenomic species pangenome msp_0243): 3 reactions.
The model file names no subsystems; reactions are grouped by the subsystem or pathway that their identifiers have in BiGG, VMH, KEGG or MetaCyc, so a group may be only a fragment of its pathway.

1. D-Fructose-6-phosphate D-erythrose-4-phosphate-lyase, EC 4.1.2.9, 4.1.2.22
   Phosphate + H+ + D-fructose-6-phosphate -> H2O + Acetylphosphate + D-Erythrose4-phosphate  (cytosol)

2. D-Fructose 6-phosphate:D-glyceraldehyde-3-phosphate glycolaldehyde, EC 2.2.1.1
   D-fructose-6-phosphate + Glyceraldehyde3-phosphate <-> D-Xylulose5-phosphate + D-Erythrose4-phosphate  (cytosol)

3. Sedoheptulose 1,7-bisphosphate D-glyceraldehyde-3-phosphate-lyase, EC 4.1.2.13
   Sedoheptulose 1,7-bisphosphate <-> Glycerone-phosphate + D-Erythrose4-phosphate  (cytosol)

Subsystem: Carbon fixation in photosynthetic organisms